L-ornithine biosynthesis I in an organism or community that the file does not name
Subsystem of filtered-Reactions.tbl (DriesClose/Validation-PaRMMoSaHN), a genome-scale metabolic model of an organism or community that the file does not name. It holds 3 reactions and 3 genes.

1. N2-Acetyl-L-ornithine:2-oxoglutarate aminotransferase (rxn01637_c0), EC 2.6.1.11, 2.6.1.69
   2-Oxoglutarate + N-Acetylornithine ⇌ L-Glutamate + 2-Acetamido-5-oxopentanoate  (cytosol)
   Genes: NOEMGP_01125
   KEGG R02283; MetaNetX MNXR95388

2. Acetyl-CoA:L-glutamate N-acetyltransferase (rxn00192_c0), EC 2.3.1.1
   L-Glutamate + Acetyl-CoA → H+ + CoA + N-Acetyl-L-glutamate  (cytosol)
   Genes: NOEMGP_01115
   KEGG R00259; MetaNetX MNXR95259

3. ATP:N-acetyl-L-glutamate 5-phosphotransferase (rxn01917_c0), EC 2.7.2.8
   ATP + N-Acetyl-L-glutamate ⇌ ADP + n-acetylglutamyl-phosphate  (cytosol)
   Genes: NOEMGP_01120
   KEGG R02649; MetaNetX MNXR95256